Terpenoid backbone biosynthesis in Tolumonas auensis DSM 9187
Subsystem of KBase model GCF_000023065.1, a genome-scale metabolic model of Tolumonas auensis DSM 9187. It holds 12 reactions and 8 genes.
The model file names no subsystems; reactions are grouped by the subsystem or pathway that their identifiers have in BiGG, VMH, KEGG or MetaCyc, so a group may be only a fragment of its pathway.

1. dimethyallyl diphosphate:NADP+ oxidoreductase, EC 1.17.1.2
   NADPH + H+ + 1-Hydroxy-2-methyl-2-butenyl 4-diphosphate → H2O + NADP + DMAPP  (cytosol)
   Genes: TOLA_RS15140

2. Dimethylallyl-diphosphate:isopentenyl-diphosphate, EC 2.5.1.1
   Isopentenyldiphosphate + DMAPP → PPi + H+ + Geranyldiphosphate  (cytosol)
   Genes: TOLA_RS12100 and TOLA_RS12750

3. Geranyl-diphosphate:isopentenyl-diphosphate geranyltrans-transferase, EC 2.5.1.10
   Isopentenyldiphosphate + Geranyldiphosphate → PPi + H+ + Farnesyldiphosphate  (cytosol)
   Genes: TOLA_RS12100 and TOLA_RS12750

4. trans,trans-Farnesyl-diphosphate:isopentenyl-diphosphate farnesyltranstransferase, EC 2.5.1.29
   Isopentenyldiphosphate + Farnesyldiphosphate → PPi + H+ + Geranylgeranyl diphosphate  (cytosol)
   Genes: TOLA_RS12100

5. Undecaprenyl diphosphate synthase, EC 2.5.1.31
   8 Isopentenyldiphosphate + Farnesyldiphosphate ⇌ 8 PPi + 8 H+ + Bactoprenyl diphosphate  (cytosol)
   Genes: TOLA_RS10715

6. 1-Deoxy-D-xylulose-5-phosphate isomeroreductase, EC 1.1.1.267
   NADP + 2-C-methyl-D-erythritol4-phosphate ⇌ NADPH + H+ + 1-deoxy-D-xylulose5-phosphate  (cytosol)
   Genes: TOLA_RS10705

7. 1-hydroxy-2-methyl-2-(E)-butenyl 4-diphosphate reductase (dmpp), EC 1.17.1.2
   NADH + H+ + 1-Hydroxy-2-methyl-2-butenyl 4-diphosphate → H2O + NAD + DMAPP  (cytosol)
   Genes: TOLA_RS15140

8. isopentenyl-diphosphate:NAD+ oxidoreductase, EC 1.17.1.2
   NADH + H+ + 1-Hydroxy-2-methyl-2-butenyl 4-diphosphate → H2O + NAD + Isopentenyldiphosphate  (cytosol)
   Genes: TOLA_RS15140

9. CTP: 2-C-Methyl-D-erythritol 4-phosphate cytidylyltransferase, EC 2.7.7.60
   CTP + 2-C-methyl-D-erythritol4-phosphate ⇌ PPi + 4--cytidine5-diphospho-2-C-methyl-D-erythritol  (cytosol)
   Genes: TOLA_RS14005

10. ATP:4-(Cytidine 5'-diphospho)-2-C-methyl-D-erythritol 2-phosphotransferase, EC 2.7.1.148
   ATP + 4--cytidine5-diphospho-2-C-methyl-D-erythritol ⇌ ADP + H+ + 2-phospho-4--cytidine5-diphospho-2-C-methyl-D-erythritol  (cytosol)
   Genes: TOLA_RS04195

11. 2-Phospho-4-(cytidine 5'-diphospho)-2-C-methyl-D-erythritol CMP-lyase (cyclizing), EC 4.6.1.12
   2-phospho-4--cytidine5-diphospho-2-C-methyl-D-erythritol ⇌ CMP + 2-C-methyl-D-erythritol2-4-cyclodiphosphate  (cytosol)
   Genes: TOLA_RS14000

12. isopentenyl-diphosphate:NAD(P)+ oxidoreductase, EC 1.17.1.2
   NADPH + H+ + 1-Hydroxy-2-methyl-2-butenyl 4-diphosphate → H2O + NADP + Isopentenyldiphosphate  (cytosol)
   Genes: TOLA_RS15140